One subsystem of Model Exported from COBRA Toolbox (hongzhonglu/yeast_GEM_multi_omics_analysis), a genome-scale metabolic model of Saccharomyces cerevisiae S288C: 8 reactions and 4 genes.

1. catalase
   2 hydrogen peroxide -> 2 H2O + oxygen  (cytoplasm)
   Genes: CTT1
   Note: KEGG ID curated (PR #220)

2. formate dehydrogenase
   formate + NAD -> CO2 + NADH  (cytoplasm)
   Genes: FDH1

3. oxalate:CoA ligase (AMP-forming)
   ATP + CoA + Oxalate <-> AMP + diphosphate + Oxalyl-CoA  (cytoplasm)
   Genes: PCS60
   Note: added after new annotation (PR #142)

4. 2-phosphoglycolate phosphohydrolase
   H2O + 2-phosphoglycolate -> phosphate + glycolate  (cytoplasm)

5. Glycolate:NAD+ oxidoreductase
   NAD + glycolate <-> glyoxylate + H+ + NADH  (cytoplasm)
   Genes: GOR1
   Note: added after new annotation (PR #142)

6. 3-oxalomalate glyoxylate-lyase (oxaloacetate-forming)
   3-oxalomalate(3-) <-> glyoxylate + oxaloacetate  (cytoplasm)

7. seed:rxn00681
   CoA + H+ + 2-hydroxyglutarate <-> glyoxylate + H2O + propionyl-CoA  (cytoplasm)
   Note: metabolites observed in metabolomics data (PR #156) | model.S(400,3932) curated (PR #222) | model.S(601,3932) curated (PR #222) | model.S(610,3932) curated (PR #222)

8. malate/beta-methylmalate synthase
   glyoxylate + H2O + propionyl-CoA -> CoA + H+ + (2R,3S)-3-methylmalate  (cytoplasm)
   Note: metabolites observed in metabolomics data (PR #156)

Subsystem: Glyoxylate and dicarboxylate metabolism